Pentose phosphate pathway in an organism or community that the file does not name
Subsystem of iHsaEC21 (MSBIDynamics/HMPV-Host-VBOF), a genome-scale metabolic model of an organism or community that the file does not name. It holds 13 reactions and 12 genes.
The model file names no subsystems; reactions are grouped by the subsystem or pathway that their identifiers have in BiGG, VMH, KEGG or MetaCyc, so a group may be only a fragment of its pathway.

1. GLUCOSE-1-DEHYDROGENASE-RXN (GLUCOSE_45_1_45_DEHYDROGENASE_45_RXN), EC 1.1.1.47
   D-glucopyranose + NAD(P)+ <-> D-glucono-1,5-lactone + NAD(P)H + H+  (CCO-CYTOSOL)
   Genes: H6PD [HS00614]

2. GLUCONOLACT-RXN (GLUCONOLACT_45_RXN), EC 3.1.1.17
   D-glucono-1,5-lactone + H2O <-> D-gluconate + H+  (CCO-CYTOSOL)
   Genes: PON3 [HS02819]

3. GLU6PDEHYDROG-RXN (GLU6PDEHYDROG_45_RXN), EC 1.1.1.49
   D-Glucose 6-phosphate + NADP+ <-> 2 6-phospho-D-glucono-1,5-lactone + H+ + NADPH  (CCO-ER)
   Genes: G6PD [HS08467]

4. RIBOKIN-RXN (RIBOKIN_45_RXN), EC 2.7.1.15
   D-ribofuranose + ATP <-> D-ribofuranose 5-phosphate + ADP + H+  (CCO-CYTOSOL)
   Genes: RBKS [HS10260]

5. glucose 6-phosphate dehydrogenase (G6PDH2r), EC 1.1.1.363, 1.1.1.49
   D-glucopyranose 6-phosphate + NADP+ <-> NADPH + 6-phospho-D-glucono-1,5-lactone + H+  (CCO-CYTOSOL)
   Genes: G6PD

6. 6-phosphogluconolactonase (PGL), EC 3.1.1.31
   H2O + 6-phospho-D-glucono-1,5-lactone -> H+ + 6-Phospho-D-gluconate  (CCO-CYTOSOL)
   Genes: PGLS

7. phosphogluconate dehydrogenase (GND), EC 1.1.1.44, 1.1.1.351
   6-Phospho-D-gluconate + NADP+ -> D-Ribulose 5-phosphate + CO2 + NADPH  (CCO-CYTOSOL)
   Genes: PGD

8. ribulose 5-phosphate 3-epimerase (RPE), EC 5.1.3.1
   D-Ribulose 5-phosphate <-> D-Xylulose 5-phosphate  (CCO-CYTOSOL)
   Genes: RPE or RPE

9. transketolase (TKT1), EC 2.2.1.1
   alpha-D-Ribose 5-phosphate + D-Xylulose 5-phosphate <-> Glyceraldehyde 3-phosphate + Sedoheptulose 7-phosphate  (CCO-CYTOSOL)
   Genes: TKTL1 or TKT or TKTL2

10. transaldolase (TALA), EC 2.2.1.2
   Sedoheptulose 7-phosphate + Glyceraldehyde 3-phosphate <-> D-Erythrose 4-phosphate + D-Fructose 6-phosphate  (CCO-CYTOSOL)
   Genes: TALDO1

11. transketolase (TKT2), EC 2.2.1.1
   D-Erythrose 4-phosphate + D-Xylulose 5-phosphate <-> D-Fructose 6-phosphate + Glyceraldehyde 3-phosphate  (CCO-CYTOSOL)
   Genes: TKTL2 or TKTL1 or TKT

12. ribose-5-phosphate isomerase (RPI), EC 5.3.1.6
   alpha-D-Ribose 5-phosphate <-> D-Ribulose 5-phosphate  (CCO-CYTOSOL)
   Genes: RPIA

13. xylitol dehydrogenase (D-xyulose-forming) (XYLTD_Dr)
   NAD+ + xylitol <-> H+ + NADH + D-xylulose  (CCO-CYTOSOL)